AGORA2 Bifidobacterium breve MCC 1114: Tryptophan metabolism
Organism: Bifidobacterium breve MCC 1114
7 reactions and 6 genes.

- chorismate + L-glutamine → anthranilate + L-glutamate + proton + Pyruvate in the cytosol. anthranilate synthase (EC 4.1.3.27), encoded by BBM1114_RS00895 and BBM1114_RS08590. MetaNetX MNXR32743.
- anthranilate + 5-Phospho-alpha-D-ribose 1-diphosphate → Diphosphate + N-(5-Phospho-D-ribosyl)anthranilate in the cytosol. anthranilate phosphoribosyltransferase (EC 2.4.2.18), encoded by BBM1114_RS01465. MetaNetX MNXR68365.
- N-(5-Phospho-D-ribosyl)anthranilate ⇌ 1-(2-Carboxyphenylamino)-1-deoxy-D-ribulose 5-phosphate in the cytosol. phosphoribosylanthranilate isomerase (EC 5.3.1.24), encoded by BBM1114_RS05895. MetaNetX MNXR4422.
- chorismate + Ammonium → anthranilate + Water + proton + Pyruvate in the cytosol. anthranilate synthase 2 (EC 4.1.3.27), encoded by BBM1114_RS00895 and BBM1114_RS08590. MetaNetX MNXR81688.
- C-(3-Indolyl)-glycerol 3-phosphate + L-serine → Glyceraldehyde 3-phosphate + Water + L-tryptophan in the cytosol. tryptophan synthase (indoleglycerol phosphate) (EC 4.2.1.20), encoded by BBM1114_RS08850 and BBM1114_RS08845. MetaNetX MNXR7565.
- C-(3-Indolyl)-glycerol 3-phosphate ⇌ Glyceraldehyde 3-phosphate + Indole in the cytosol. (1S,2R)-1-C-(indol-3-yl)glycerol 3-phosphate (EC 4.2.1.20), encoded by BBM1114_RS08850 and BBM1114_RS08845. MetaNetX MNXR9546.
- Indole + L-serine → Water + L-tryptophan in the cytosol. tryptophan synthase (indole) (EC 4.2.1.122, 4.2.1.20), encoded by BBM1114_RS08845 and BBM1114_RS08850.